# Cardiolipin Biosynthesis CL(i-13:0/i-20:0/i-21:0/a-13:0) (SMP0059784, PW060728)

Organism: Homo sapiens
Category: Disease

## Description
Cardiolipin (CL) is an important component of the inner mitochondrial membrane where it constitutes about 20% of the total lipid composition. It is essential for the optimal function of numerous enzymes that are involved in mitochondrial energy metabolism. (Wikipedia) Cardiolipin biosynthesis occurs mainly in the mitochondria, but there also exists an alternative synthesis route for CDP-diacylglycerol that takes place in the endoplasmic reticulum. This second route may supplement this pathway. All membrane-localized enzymes are coloured dark green in the image. First, dihydroxyacetone phosphate (or glycerone phosphate) from glycolysis is used by the cytosolic enzyme glycerol-3-phosphate dehydrogenase [NAD(+)] to synthesize sn-glycerol 3-phosphate. Second, the mitochondrial outer membrane enzyme glycerol-3-phosphate acyltransferase esterifies an acyl-group to the sn-1 position of sn-glycerol 3-phosphate to form 1-acyl-sn-glycerol 3-phosphate (lysophosphatidic acid or LPA). Third, the enzyme 1-acyl-sn-glycerol-3-phosphate acyltransferase converts LPA into phosphatidic acid (PA or 1,2-diacyl-sn-glycerol 3-phosphate) by esterifying an acyl-group to the sn-2 position of the glycerol backbone. PA is then transferred to the inner mitochondrial membrane to continue cardiolipin synthesis. Fourth, magnesium-dependent phosphatidate cytidylyltransferase catalyzes the conversion of PA into CDP-diacylglycerol. Fifth, CDP-diacylglycerol--glycerol-3-phosphate 3-phosphatidyltransferase synthesizes phosphatidylglycerophosphate (PGP). Sixth, phosphatidylglycerophosphatase and protein-tyrosine phosphatase dephosphorylates PGP to form phosphatidylglycerol (PG). Last, cardiolipin synthase catalyzes the synthesis of cardiolipin by transferring a phosphatidyl group from a second CDP-diacylglycerol to PG. It requires a divalent metal cation cofactor. Newly synthesized cardiolipins undergo remodeling, a process carried out by the enzyme tafazzin. A mutated tafazzin gene disrupts this post-synthetic remodeling and causes Barth syndrome (BTHS), an X-linked human disease (PMID: 16973164). BTHS patients seem to lack acyl specificity and consequently, many potential cardiolipin species can exist (PMID: 16226238).

## Proteins
Phosphatidate cytidylyltransferase 2 (CDS2, O95674); Cardiolipin synthase (CRLS1, Q9UJA2); CDP-diacylglycerol--glycerol-3-phosphate 3-phosphatidyltransferase, mitochondrial (PGS1, Q32NB8); Glycerol-3-phosphate acyltransferase 1, mitochondrial (GPAM, Q9HCL2); Glycerol-3-phosphate dehydrogenase [NAD(+)], cytoplasmic (GPD1, P21695); Phosphatidylglycerophosphatase and protein-tyrosine phosphatase 1 (PTPMT1, Q8WUK0); 1-acyl-sn-glycerol-3-phosphate acyltransferase epsilon (AGPAT5, Q9NUQ2)

## Metabolites
CDP-DG(i-13:0/i-20:0); CDP-DG(i-21:0/a-13:0); CL(i-13:0/i-20:0/i-21:0/a-13:0); Coenzyme A; Cytidine monophosphate; Cytidine triphosphate; Dihydroxyacetone phosphate; Glycerol 3-phosphate; Hydrogen Ion; Isoeicosanoyl-CoA; Isotridecanoyl-CoA; LPA(i-13:0/0:0); NAD; NADH; PA(i-13:0/i-20:0); PG(i-13:0/i-20:0); PGP(i-13:0/i-20:0); Phosphate; Pyrophosphate; Water

## Reactions
1. NADH + Dihydroxyacetone phosphate + Hydrogen Ion => NAD + Glycerol 3-phosphate; catalysed by Glycerol-3-phosphate dehydrogenase [NAD(+)], cytoplasmic (GPD1)
2. Isotridecanoyl-CoA + Glycerol 3-phosphate => Coenzyme A + LPA(i-13:0/0:0); catalysed by Glycerol-3-phosphate acyltransferase 1, mitochondrial (GPAM)
3. LPA(i-13:0/0:0) + Isoeicosanoyl-CoA => Coenzyme A + PA(i-13:0/i-20:0); catalysed by 1-acyl-sn-glycerol-3-phosphate acyltransferase epsilon (AGPAT5)
4. Cytidine triphosphate + PA(i-13:0/i-20:0) => CDP-DG(i-13:0/i-20:0) + Pyrophosphate; catalysed by Phosphatidate cytidylyltransferase 2 (CDS2); EC 2.7.7.41
5. CDP-DG(i-13:0/i-20:0) + Glycerol 3-phosphate => Cytidine monophosphate + PGP(i-13:0/i-20:0); catalysed by CDP-diacylglycerol--glycerol-3-phosphate 3-phosphatidyltransferase, mitochondrial (PGS1); EC 2.7.8.5
6. Water + PGP(i-13:0/i-20:0) => PG(i-13:0/i-20:0) + Phosphate; catalysed by Phosphatidylglycerophosphatase and protein-tyrosine phosphatase 1 (PTPMT1)
7. PG(i-13:0/i-20:0) + CDP-DG(i-21:0/a-13:0) => Cytidine monophosphate + CL(i-13:0/i-20:0/i-21:0/a-13:0); catalysed by Cardiolipin synthase (CRLS1)

## Linked pathways
Glycolysis via Dihydroxyacetone phosphate

## References
PMID 16678169, PMID 21173190, PMID 22409430, PMID 18238778, PMID 16460752, PMID 24549054, PMID 7772607, PMID 14702039, PMID 17974005